One subsystem of AGORA2 Salmonella enterica subsp enterica serovar Agona str 17 H 06, a genome-scale metabolic model of Salmonella enterica subsp enterica serovar Agona str 17 H 06, version 2.01: 434 reactions (part 1 of 2).

1. (S)-propane-1,2-diol diffusion extracellular to periplasm
   (S)-propane-1,2-diol [extracellular space] <=> (S)-propane-1,2-diol [periplasm]

2. S-Propane-1,2-diol facilitated transport, periplasmatic
   (S)-propane-1,2-diol [periplasm] <=> (S)-propane-1,2-diol [cytosol]

3. 1,5-Diaminopentane diffusion extracellular to periplasm
   1,5-Diaminopentane [extracellular space] <=> 1,5-Diaminopentane [periplasm]

4. Lysine/Cadaverine antiporter, periplasmatic
   1,5-Diaminopentane [cytosol] + H+ [periplasm] + L-lysine [periplasm] <=> 1,5-Diaminopentane [periplasm] + H+ [cytosol] + L-lysine [cytosol]

5. L-lysine reversible transport via proton symport, periplasmatic
   H+ [periplasm] + L-lysine [periplasm] <=> H+ [cytosol] + L-lysine [cytosol]

6. L-lysine transport out via proton antiport (cytoplasm to extracellular), periplasmatic
   H+ [periplasm] + L-lysine [cytosol] => H+ [cytosol] + L-lysine [periplasm]

7. L-lysine diffusion extracellular to periplasm
   L-lysine [extracellular space] <=> L-lysine [periplasm]

8. 1,5-Diaminopentane (cadaverine) export, periplasmatic
   1,5-Diaminopentane [cytosol] => 1,5-Diaminopentane [periplasm]

9. 2-Dehydro-3-deoxy-D-gluconate diffusion extracellular to periplasm
   2-Dehydro-3-deoxy-D-gluconate [extracellular space] <=> 2-Dehydro-3-deoxy-D-gluconate [periplasm]

10. 2-dehydro-3-deoxy-D-gluconate transport via proton symport, reversible, periplasmatic
   2-Dehydro-3-deoxy-D-gluconate [periplasm] + H+ [periplasm] <=> 2-Dehydro-3-deoxy-D-gluconate [cytosol] + H+ [cytosol]

11. 2-Demethylmenaquinone 8 diffusion extracellular to periplasm
   2-Demethylmenaquinone 8 [extracellular space] <=> 2-Demethylmenaquinone 8 [periplasm]

12. 2-Demethylmenaquinone 8 uptake via ABC transporter, periplasmatic
   2-Demethylmenaquinone 8 [periplasm] + ATP [cytosol] + H2O [cytosol] => 2-Demethylmenaquinone 8 [cytosol] + ADP [cytosol] + H+ [cytosol] + phosphate [cytosol]

13. (3,4-dihydroxyphenyl)acetate diffusion extracellular to periplasm
   (3,4-dihydroxyphenyl)acetate [extracellular space] <=> (3,4-dihydroxyphenyl)acetate [periplasm]

14. (3,4-dihydroxyphenyl)acetate transport in via proton symport reversible, periplasmatic
   (3,4-dihydroxyphenyl)acetate [periplasm] + H+ [periplasm] <=> (3,4-dihydroxyphenyl)acetate [cytosol] + H+ [cytosol]

15. L-dopa diffusion extracellular to periplasm
   L-dopa [extracellular space] <=> L-dopa [periplasm]

16. L-Dopa/Dopamine antiport, periplasmatic
   L-dopa [periplasm] + Dopamine [cytosol] <=> L-dopa [cytosol] + Dopamine [periplasm]

17. Dopamine diffusion extracellular to periplasm
   Dopamine [extracellular space] <=> Dopamine [periplasm]

18. 3-Hydroxyphenylacetate diffusion extracellular to periplasm
   3-Hydroxyphenylacetate [extracellular space] <=> 3-Hydroxyphenylacetate [periplasm]

19. 3-Hydroxyphenylacetate transport in via proton symport reversible, periplasmatic
   3-Hydroxyphenylacetate [periplasm] + H+ [periplasm] <=> 3-Hydroxyphenylacetate [cytosol] + H+ [cytosol]

20. 4-Aminobutanoate diffusion extracellular to periplasm
   4-Aminobutanoate [extracellular space] <=> 4-Aminobutanoate [periplasm]

21. Transport of 4-Aminobutyrate  via Proton Symport, Reversible, periplasmatic
   4-Aminobutanoate [periplasm] + H+ [periplasm] <=> 4-Aminobutanoate [cytosol] + H+ [cytosol]

22. 5-aminosalicylic acid (Mesalamine) diffusion extracellular to periplasm
   5-Aminosalicylic Acid (Mesalamine) [extracellular space] <=> 5-Aminosalicylic Acid (Mesalamine) [periplasm]

23. 5-aminosalicylic acid permease, periplasmatic
   5-Aminosalicylic Acid (Mesalamine) [periplasm] <=> 5-Aminosalicylic Acid (Mesalamine) [cytosol]

24. 5-Fluorouracil diffusion extracellular to periplasm
   5-Fluorouracil [extracellular space] <=> 5-Fluorouracil [periplasm]

25. 5-Fluorouracil transport via Faciliated Diffusion, periplasmatic
   5-Fluorouracil [periplasm] <=> 5-Fluorouracil [cytosol]

26. 7-Aminoclonazepam diffusion extracellular to periplasm
   7-Aminoclonazepam [extracellular space] <=> 7-Aminoclonazepam [periplasm]

27. N-Acetyl-5-Aminosalicylic Acid permease, periplasmatic
   N-Acetyl-5-Aminosalicylic Acid [cytosol] <=> N-Acetyl-5-Aminosalicylic Acid [periplasm]

28. N-Acetyl-5-Aminosalicylic Acid diffusion extracellular to periplasm
   N-Acetyl-5-Aminosalicylic Acid [extracellular space] <=> N-Acetyl-5-Aminosalicylic Acid [periplasm]

29. acetaldehyde diffusion extracellular to periplasm
   Acetaldehyde [extracellular space] <=> Acetaldehyde [periplasm]

30. Acetaldehyde Reversible Transport, periplasmatic
   Acetaldehyde [periplasm] <=> Acetaldehyde [cytosol]

31. N-acetyl-D-glucosamine diffusion extracellular to periplasm
   N-acetyl-D-glucosamine [extracellular space] <=> N-acetyl-D-glucosamine [periplasm]

32. N-acetylglucosamine transport via proton symport irreversible, periplasmatic
   N-acetyl-D-glucosamine [periplasm] + H+ [periplasm] => N-acetyl-D-glucosamine [cytosol] + H+ [cytosol]

33. N-Acetyl-D-glucosamine transport via PEP:Pyr PTS, periplasmatic
   N-acetyl-D-glucosamine [periplasm] + Phosphoenolpyruvate [cytosol] => N-acetyl-D-glucosamine 6-phosphate(2-) [cytosol] + Pyruvate [cytosol]

34. Transport of Pyruvate Reversible via Proton Symport, periplasmatic
   H+ [periplasm] + Pyruvate [periplasm] <=> H+ [cytosol] + Pyruvate [cytosol]

35. N-Acetylisoniazid permease, periplasmatic
   N-Acetylisoniazid [cytosol] <=> N-Acetylisoniazid [periplasm]

36. N-Acetylisoniazid diffusion extracellular to periplasm
   N-Acetylisoniazid [extracellular space] <=> N-Acetylisoniazid [periplasm]

37. N-acetylneuraminate diffusion extracellular to periplasm
   N-acetylneuraminate [extracellular space] <=> N-acetylneuraminate [periplasm]

38. N-acetylneuraminic acid uptake via ABC transporter, periplasmatic
   N-acetylneuraminate [periplasm] + ATP [cytosol] + H2O [cytosol] => N-acetylneuraminate [cytosol] + ADP [cytosol] + H+ [cytosol] + phosphate [cytosol]

39. acetate diffusion extracellular to periplasm
   Acetate [extracellular space] <=> Acetate [periplasm]

40. acetate transporter, periplasmatic
   Acetate [periplasm] <=> Acetate [cytosol]

41. Adenine diffusion extracellular to periplasm
   Adenine [extracellular space] <=> Adenine [periplasm]

42. Adenosine diffusion extracellular to periplasm
   Adenosine [extracellular space] <=> Adenosine [periplasm]

43. Adenosine Transport Cnt3, periplasmatic
   Adenosine [periplasm] + H+ [periplasm] <=> Adenosine [cytosol] + H+ [cytosol]

44. Adenosylcobalamin diffusion extracellular to periplasm
   Adenosylcobalamin [extracellular space] <=> Adenosylcobalamin [periplasm]

45. 2-Oxoglutarate diffusion extracellular to periplasm
   2-Oxoglutarate [extracellular space] <=> 2-Oxoglutarate [periplasm]

46. 2-oxoglutarate reversible transport via symport, periplasmatic
   2-Oxoglutarate [periplasm] + H+ [periplasm] <=> 2-Oxoglutarate [cytosol] + H+ [cytosol]

47. L-alanyl-L-aspartate diffusion extracellular to periplasm
   L-alanyl-L-aspartate [extracellular space] <=> L-alanyl-L-aspartate [periplasm]

48. L-alanyl-L-aspartate transport via ABC system, periplasmatic
   L-alanyl-L-aspartate [periplasm] + ATP [cytosol] + H2O [cytosol] => ADP [cytosol] + L-alanyl-L-aspartate [cytosol] + H+ [cytosol] + phosphate [cytosol]

49. L-alanyl-L-glutamine diffusion extracellular to periplasm
   L-alanyl-L-glutamine [extracellular space] <=> L-alanyl-L-glutamine [periplasm]

50. L-alanyl-L-glutamine transport via ABC system, periplasmatic
   L-alanyl-L-glutamine [periplasm] + ATP [cytosol] + H2O [cytosol] => ADP [cytosol] + L-alanyl-L-glutamine [cytosol] + H+ [cytosol] + phosphate [cytosol]

51. L-alanyl-L-glutamate diffusion extracellular to periplasm
   L-alanyl-L-glutamate [extracellular space] <=> L-alanyl-L-glutamate [periplasm]

52. L-alanyl-L-glutamate transport via ABC system, periplasmatic
   L-alanyl-L-glutamate [periplasm] + ATP [cytosol] + H2O [cytosol] => ADP [cytosol] + L-alanyl-L-glutamate [cytosol] + H+ [cytosol] + phosphate [cytosol]

53. L-alanylglycine diffusion extracellular to periplasm
   L-alanylglycine [extracellular space] <=> L-alanylglycine [periplasm]

54. L-alanylglycine transport via ABC system, periplasmatic
   L-alanylglycine [periplasm] + ATP [cytosol] + H2O [cytosol] => ADP [cytosol] + L-alanylglycine [cytosol] + H+ [cytosol] + phosphate [cytosol]

55. L-alanyl-L-histidine diffusion extracellular to periplasm
   L-alanyl-L-histidine [extracellular space] <=> L-alanyl-L-histidine [periplasm]

56. L-alanyl-L-histidine transport via ABC system, periplasmatic
   L-alanyl-L-histidine [periplasm] + ATP [cytosol] + H2O [cytosol] => ADP [cytosol] + L-alanyl-L-histidine [cytosol] + H+ [cytosol] + phosphate [cytosol]

57. L-alanyl-L-leucine diffusion extracellular to periplasm
   L-alanyl-L-leucine [extracellular space] <=> L-alanyl-L-leucine [periplasm]

58. L-alanyl-L-leucine transport via ABC system, periplasmatic
   L-alanyl-L-leucine [periplasm] + ATP [cytosol] + H2O [cytosol] => ADP [cytosol] + L-alanyl-L-leucine [cytosol] + H+ [cytosol] + phosphate [cytosol]

59. L-alanyl-L-threonine diffusion extracellular to periplasm
   L-alanyl-L-threonine [extracellular space] <=> L-alanyl-L-threonine [periplasm]

60. L-alanyl-L-threonine transport via ABC system, periplasmatic
   L-alanyl-L-threonine [periplasm] + ATP [cytosol] + H2O [cytosol] => ADP [cytosol] + L-alanyl-L-threonine [cytosol] + H+ [cytosol] + phosphate [cytosol]

61. D-alanine diffusion extracellular to periplasm
   D-alanine [extracellular space] <=> D-alanine [periplasm]

62. D-Alanine Transport via Proton Symport, periplasmatic
   D-alanine [periplasm] + H+ [periplasm] <=> D-alanine [cytosol] + H+ [cytosol]

63. L-alanine diffusion extracellular to periplasm
   L-alanine [extracellular space] <=> L-alanine [periplasm]

64. Transport of Alanine via Pat4, periplasmatic
   L-alanine [periplasm] <=> L-alanine [cytosol]

65. L-alanine transport in via proton symport, periplasmatic
   L-alanine [periplasm] + H+ [periplasm] => L-alanine [cytosol] + H+ [cytosol]

66. Allantoin diffusion extracellular to periplasm
   Allantoin [extracellular space] <=> Allantoin [periplasm]

67. Allatoin transport in via proton symport, periplasmatic
   Allantoin [periplasm] + H+ [periplasm] <=> Allantoin [cytosol] + H+ [cytosol]

68. 7-Amino Nitrozepam diffusion extracellular to periplasm
   7-Amino Nitrozepam [extracellular space] <=> 7-Amino Nitrozepam [periplasm]

69. Arabinotriose diffusion extracellular to periplasm
   Arabinotriose [extracellular space] <=> Arabinotriose [periplasm]

70. L-arabinose diffusion extracellular to periplasm
   L-arabinose [extracellular space] <=> L-arabinose [periplasm]

71. L-arabinose transport via ABC system, periplasmatic, EC 3.6.3.17
   L-arabinose [periplasm] + ATP [cytosol] + H2O [cytosol] => ADP [cytosol] + L-arabinose [cytosol] + H+ [cytosol] + phosphate [cytosol]

72. Arbutin diffusion extracellular to periplasm
   Arbutin [extracellular space] <=> Arbutin [periplasm]

73. arbutin transport via PEP:Pyr PTS, periplasmatic
   Arbutin [periplasm] + Phosphoenolpyruvate [cytosol] => Arbutin 6-phosphate [cytosol] + Pyruvate [cytosol]

74. L-arginine diffusion extracellular to periplasm
   L-arginine [extracellular space] <=> L-arginine [periplasm]

75. Y+Lat2 Utilized Transport, periplasmatic
   L-arginine [periplasm] + Ornithine [cytosol] <=> L-arginine [cytosol] + Ornithine [periplasm]

76. ornithine transport via ABC system, periplasmatic, EC 3.6.3.21
   ATP [cytosol] + H2O [cytosol] + Ornithine [periplasm] => ADP [cytosol] + H+ [cytosol] + Ornithine [cytosol] + phosphate [cytosol]

77. orntithine reversible transport in via proton symport, periplasmatic
   H+ [periplasm] + Ornithine [periplasm] <=> H+ [cytosol] + Ornithine [cytosol]

78. putrescine/ornithine antiporter, periplasmatic
   Ornithine [cytosol] + Putrescine [periplasm] <=> Ornithine [periplasm] + Putrescine [cytosol]

79. Ornithine diffusion extracellular to periplasm
   Ornithine [extracellular space] <=> Ornithine [periplasm]

80. L-aspartate diffusion extracellular to periplasm
   L-aspartate [extracellular space] <=> L-aspartate [periplasm]

81. L-aspartate transport via ABC system, periplasmatic, EC 3.6.3.21
   L-aspartate [periplasm] + ATP [cytosol] + H2O [cytosol] => ADP [cytosol] + L-aspartate [cytosol] + H+ [cytosol] + phosphate [cytosol]

82. Aspartate transport via proton symport (2 H) irreversible, periplasmatic
   L-aspartate [periplasm] + 2 H+ [periplasm] => L-aspartate [cytosol] + 2 H+ [cytosol]

83. L-asparate transport via proton symport (3 H), periplasmatic
   L-aspartate [periplasm] + 3 H+ [periplasm] => L-aspartate [cytosol] + 3 H+ [cytosol]

84. Benzamide transport via proton symport, periplasm
   Benzamide [periplasm] + H+ [periplasm] <=> Benzamide [cytosol] + H+ [cytosol]

85. beta-glucuronidase reaction product export Benzoate, periplasmatic
   benzoate [cytosol] => benzoate [periplasm]

86. benzoate diffusion extracellular to periplasm
   benzoate [extracellular space] <=> benzoate [periplasm]

87. chenodeoxycholate diffusion extracellular to periplasm
   chenodeoxycholate [extracellular space] <=> chenodeoxycholate [periplasm]

88. calcium(2+) diffusion extracellular to periplasm, EC 3.6.3.8
   calcium(2+) [extracellular space] <=> calcium(2+) [periplasm]

89. Calcium transport via proton antiport, irreversible, periplasmatic
   calcium(2+) [periplasm] + H+ [cytosol] => calcium(2+) [cytosol] + H+ [periplasm]

90. Cob(I)alamin diffusion extracellular to periplasm
   Cob(I)alamin [extracellular space] <=> Cob(I)alamin [periplasm]

91. Cob(1)alamin transport via ABC system, periplasmatic, EC 3.6.3.33
   ATP [cytosol] + Cob(I)alamin [periplasm] + H2O [cytosol] => ADP [cytosol] + Cob(I)alamin [cytosol] + H+ [cytosol] + phosphate [cytosol]

92. Cobalamin secretion, periplasmatic
   Cob(I)alamin [cytosol] => Cob(I)alamin [periplasm]

93. Cob(II)alamin diffusion extracellular to periplasm
   Cob(II)alamin [extracellular space] <=> Cob(II)alamin [periplasm]

94. Cob(II)alamin transport via ABC system, periplasmatic
   ATP [cytosol] + Cob(II)alamin [periplasm] + H2O [cytosol] => ADP [cytosol] + Cob(II)alamin [cytosol] + H+ [cytosol] + phosphate [cytosol]

95. Release of B12 by SIMPle Diffusion, periplasmatic
   Adenosylcobalamin [cytosol] => Adenosylcobalamin [periplasm]

96. cadmium transport out via ABC system, periplasmatic
   ATP [cytosol] + Cadmium [cytosol] + H2O [cytosol] => ADP [cytosol] + Cadmium [periplasm] + H+ [cytosol] + phosphate [cytosol]

97. Cadmium diffusion extracellular to periplasm
   Cadmium [extracellular space] <=> Cadmium [periplasm]

98. L-cysteinylglycine diffusion extracellular to periplasm
   L-cysteinylglycine [extracellular space] <=> L-cysteinylglycine [periplasm]

99. L-cysteinylglycine transport via ABC system, periplasmatic
   ATP [cytosol] + L-cysteinylglycine [periplasm] + H2O [cytosol] => ADP [cytosol] + L-cysteinylglycine [cytosol] + H+ [cytosol] + phosphate [cytosol]

100. Chloramphenicol diffusion extracellular to periplasm
   Chloramphenicol [extracellular space] <=> Chloramphenicol [periplasm]

101. Cholate diffusion extracellular to periplasm
   Cholate [extracellular space] <=> Cholate [periplasm]

102. Citrate diffusion extracellular to periplasm
   Citrate [extracellular space] <=> Citrate [periplasm]

103. citrate transport in via proton symport, periplasmatic
   Citrate [periplasm] + H+ [periplasm] => Citrate [cytosol] + H+ [cytosol]

104. Citrate transport via succinate antiport, periplasmatic
   Citrate [periplasm] + Succinate [cytosol] <=> Citrate [cytosol] + Succinate [periplasm]

105. succinate transport via proton symport (2 H), periplasmatic
   2 H+ [periplasm] + Succinate [periplasm] => 2 H+ [cytosol] + Succinate [cytosol]

106. Succinate transport via diffusion, periplasmatic
   Succinate [cytosol] <=> Succinate [periplasm]

107. Succintate transport via proton symport (3 H), periplasmatic
   3 H+ [periplasm] + Succinate [periplasm] => 3 H+ [cytosol] + Succinate [cytosol]

108. Succinate diffusion extracellular to periplasm
   Succinate [extracellular space] <=> Succinate [periplasm]

109. Chloride diffusion extracellular to periplasm
   Chloride [extracellular space] <=> Chloride [periplasm]

110. Major Facilitator(MFS) TCDB:2.A.1.14.6, periplasmatic
   Chloride [periplasm] <=> Chloride [cytosol]

111. carbon dioxide diffusion extracellular to periplasm
   CO2 [extracellular space] <=> CO2 [periplasm]

112. CO2 Transporter via Diffusion, periplasmatic
   CO2 [periplasm] <=> CO2 [cytosol]

113. Co2+ diffusion extracellular to periplasm
   Co2+ [extracellular space] <=> Co2+ [periplasm]

114. cobalt transport in/out via permease (no H+), periplasmatic
   Co2+ [cytosol] <=> Co2+ [periplasm]

115. L-Carnitine diffusion extracellular to periplasm
   L-Carnitine [extracellular space] <=> L-Carnitine [periplasm]

116. Carnitine/butyrobetaine antiporter, periplasmatic
   L-Carnitine [periplasm] + gamma-butyrobetaine [cytosol] <=> L-Carnitine [cytosol] + gamma-butyrobetaine [periplasm]

117. gamma-butyrobetaine diffusion extracellular to periplasm
   gamma-butyrobetaine [extracellular space] <=> gamma-butyrobetaine [periplasm]

118. cytosine diffusion extracellular to periplasm
   cytosine [extracellular space] <=> cytosine [periplasm]

119. cytosine transport in via proton symport, periplasmatic
   cytosine [periplasm] + H+ [periplasm] => cytosine [cytosol] + H+ [cytosol]

120. crotonobetaine diffusion extracellular to periplasm
   crotonobetaine [extracellular space] <=> crotonobetaine [periplasm]

121. Crotonobetaine transport, periplasmatic
   crotonobetaine [cytosol] => crotonobetaine [periplasm]

122. Cu2+ diffusion extracellular to periplasm
   Cu2+ [extracellular space] <=> Cu2+ [periplasm]

123. Copper transport via ABC system, periplasmatic
   ATP [cytosol] + Cu2+ [periplasm] + H2O [cytosol] => ADP [cytosol] + Cu2+ [cytosol] + H+ [cytosol] + phosphate [cytosol]

124. Copper export via ATPase, periplasmatic
   ATP [cytosol] + Cu2+ [cytosol] + H2O [cytosol] => ADP [cytosol] + Cu2+ [periplasm] + H+ [cytosol] + phosphate [cytosol]

125. L-cysteine diffusion extracellular to periplasm
   L-cysteine [extracellular space] <=> L-cysteine [periplasm]

126. L-cysteine reversible transport via proton symport, periplasmatic
   L-cysteine [periplasm] + H+ [periplasm] <=> L-cysteine [cytosol] + H+ [cytosol]

127. Cytidine diffusion extracellular to periplasm
   Cytidine [extracellular space] <=> Cytidine [periplasm]

128. Cytidine Transport in via Proton Symport, Reversible, periplasmatic
   Cytidine [periplasm] + H+ [periplasm] <=> Cytidine [cytosol] + H+ [cytosol]

129. Clonazepam diffusion extracellular to periplasm
   Clonazepam [extracellular space] <=> Clonazepam [periplasm]

130. 2-deoxyadenosine diffusion extracellular to periplasm
   2-deoxyadenosine [extracellular space] <=> 2-deoxyadenosine [periplasm]

131. deoxyadenosine transport in via proton symport reversible, periplasmatic
   2-deoxyadenosine [periplasm] + H+ [periplasm] <=> 2-deoxyadenosine [cytosol] + H+ [cytosol]

132. deoxycholic acid diffusion extracellular to periplasm
   deoxycholic acid [extracellular space] <=> deoxycholic acid [periplasm]

133. Deoxycytidine diffusion extracellular to periplasm
   Deoxycytidine [extracellular space] <=> Deoxycytidine [periplasm]

134. deoxycytidine transport in via proton symport reversible, periplasmatic
   Deoxycytidine [periplasm] + H+ [periplasm] <=> Deoxycytidine [cytosol] + H+ [cytosol]

135. Gemcitabine diffusion extracellular to periplasm
   Gemcitabine [extracellular space] <=> Gemcitabine [periplasm]

136. Cytidine Deaminase (Gemcitabine), periplasmatic
   Gemcitabine + H2O + H+ => 2,2-Difluorodeoxyuridine + Ammonium  (periplasm)

137. 2,2-Difluorodeoxyuridine diffusion extracellular to periplasm
   2,2-Difluorodeoxyuridine [extracellular space] <=> 2,2-Difluorodeoxyuridine [periplasm]

138. glycochenodeoxycholate diffusion extracellular to periplasm
   glycochenodeoxycholate [extracellular space] <=> glycochenodeoxycholate [periplasm]

139. Deoxyguanosine diffusion extracellular to periplasm
   Deoxyguanosine [extracellular space] <=> Deoxyguanosine [periplasm]

140. deoxyguanosine transport in via proton symport, periplasmatic
   Deoxyguanosine [periplasm] + H+ [periplasm] => Deoxyguanosine [cytosol] + H+ [cytosol]

141. Deoxyinosine diffusion extracellular to periplasm
   Deoxyinosine [extracellular space] <=> Deoxyinosine [periplasm]

142. deoxyinosine transport in via proton symport, periplasmatic
   Deoxyinosine [periplasm] + H+ [periplasm] => Deoxyinosine [cytosol] + H+ [cytosol]

143. Dimethyl sulfoxide diffusion extracellular to periplasm
   Dimethyl sulfoxide [extracellular space] <=> Dimethyl sulfoxide [periplasm]

144. Dimethyl sulfide diffusion extracellular to periplasm
   Dimethyl sulfide [extracellular space] <=> Dimethyl sulfide [periplasm]

145. 2-deoxy-D-ribose diffusion extracellular to periplasm
   2-deoxy-D-ribose [extracellular space] <=> 2-deoxy-D-ribose [periplasm]

146. Deoxyribose transport via ABC system, periplasmatic
   ATP [cytosol] + 2-deoxy-D-ribose [periplasm] + H2O [cytosol] => ADP [cytosol] + 2-deoxy-D-ribose [cytosol] + H+ [cytosol] + phosphate [cytosol]

147. Deoxyuridine diffusion extracellular to periplasm
   Deoxyuridine [extracellular space] <=> Deoxyuridine [periplasm]

148. deoxyuridine transport in via proton symport, periplasmatic
   Deoxyuridine [periplasm] + H+ [periplasm] => Deoxyuridine [cytosol] + H+ [cytosol]

149. etha[c] diffusion extracellular to periplasm
   Ethanolamine [extracellular space] <=> Ethanolamine [periplasm]

150. Ethanolamine transport in via proton symport, periplasmatic
   Ethanolamine [periplasm] + H+ [periplasm] => Ethanolamine [cytosol] + H+ [cytosol]

151. ethanol diffusion extracellular to periplasm
   Ethanol [extracellular space] <=> Ethanol [periplasm]

152. ethanol reversible transport via proton symport, periplasmatic
   Ethanol [periplasm] + H+ [periplasm] <=> Ethanol [cytosol] + H+ [cytosol]

153. 5-Fluorocytosine diffusion extracellular to periplasm
   5-Fluorocytosine [extracellular space] <=> 5-Fluorocytosine [periplasm]

154. 5-fluorocytosine transport via Faciliated Diffusion, periplasmatic
   5-Fluorocytosine [periplasm] <=> 5-Fluorocytosine [cytosol]

155. Fe2+ diffusion extracellular to periplasm
   Fe2+ [extracellular space] <=> Fe2+ [periplasm]

156. iron (II) transport via ABC system, periplasmatic
   ATP [cytosol] + Fe2+ [periplasm] + H2O [cytosol] => ADP [cytosol] + Fe2+ [cytosol] + H+ [cytosol] + phosphate [cytosol]

157. Fe3+ diffusion extracellular to periplasm
   Fe3+ [extracellular space] <=> Fe3+ [periplasm]

158. iron (III) transport via ABC system, periplasmatic, EC 3.6.3.30
   ATP [cytosol] + Fe3+ [periplasm] + H2O [cytosol] => ADP [cytosol] + Fe3+ [cytosol] + H+ [cytosol] + phosphate [cytosol]

159. Ferrichrome diffusion extracellular to periplasm
   Ferrichrome [extracellular space] <=> Ferrichrome [periplasm]

160. Ferrichrome transport via ABC module, periplasmatic, EC 3.6.3.34
   ATP [cytosol] + Ferrichrome [periplasm] + H2O [cytosol] => ADP [cytosol] + Ferrichrome [cytosol] + H+ [cytosol] + phosphate [cytosol]

161. Formate diffusion extracellular to periplasm
   Formate [extracellular space] <=> Formate [periplasm]

162. formate transport in via proton symport, periplasmatic
   Formate [periplasm] + H+ [periplasm] <=> Formate [cytosol] + H+ [cytosol]

163. D-Fructose diffusion extracellular to periplasm
   D-Fructose [extracellular space] <=> D-Fructose [periplasm]

164. D-fructose transport via PEP:Pyr PTS, periplasmatic
   D-Fructose [periplasm] + Phosphoenolpyruvate [cytosol] => D-Fructose 1-phosphate [cytosol] + Pyruvate [cytosol]

165. L-Fucose 1-phosphate diffusion extracellular to periplasm
   L-Fucose 1-phosphate [extracellular space] <=> L-Fucose 1-phosphate [periplasm]

166. Fucose 1-phosphate transport via phosphate antiport, periplasmatic
   L-Fucose 1-phosphate [periplasm] + 2 phosphate [cytosol] <=> L-Fucose 1-phosphate [cytosol] + 2 phosphate [periplasm]

167. L-fucose diffusion extracellular to periplasm
   L-fucose [extracellular space] <=> L-fucose [periplasm]

168. L-fucose transport via proton symport (2 per proton), periplasmatic
   2 L-fucose [periplasm] + H+ [periplasm] <=> 2 L-fucose [cytosol] + H+ [cytosol]

169. Fumarate diffusion extracellular to periplasm
   Fumarate [extracellular space] <=> Fumarate [periplasm]

170. Fumarate transport via proton symport (2 H), periplasmatic
   Fumarate [periplasm] + 2 H+ [periplasm] => Fumarate [cytosol] + 2 H+ [cytosol]

171. fumarate reversible transport via symport, periplasmatic
   Fumarate [periplasm] + H+ [periplasm] <=> Fumarate [cytosol] + H+ [cytosol]

172. D-Glucose 6-phosphate diffusion extracellular to periplasm
   D-Glucose 6-phosphate [extracellular space] <=> D-Glucose 6-phosphate [periplasm]

173. Glucose-6-phosphate transport via phosphate antiport, periplasmatic
   D-Glucose 6-phosphate [periplasm] + 2 phosphate [cytosol] => D-Glucose 6-phosphate [cytosol] + 2 phosphate [periplasm]

174. D-Galactarate diffusion extracellular to periplasm
   D-Galactarate [extracellular space] <=> D-Galactarate [periplasm]

175. galactarate transport in via proton symport, periplasmatic
   D-Galactarate [periplasm] + H+ [periplasm] <=> D-Galactarate [cytosol] + H+ [cytosol]

176. galactitol diffusion extracellular to periplasm
   galactitol [extracellular space] <=> galactitol [periplasm]

177. Galactitol transport via PEP:Pyr PTS, periplasmatic
   galactitol [periplasm] + Phosphoenolpyruvate [cytosol] => Galactitol 1-phosphate [cytosol] + Pyruvate [cytosol]

178. galacturonate transport in via proton symport, periplasmatic
   D-Galacturonate [cytosol] + H+ [cytosol] <=> D-Galacturonate [periplasm] + H+ [periplasm]

179. D-Galacturonate diffusion extracellular to periplasm
   D-Galacturonate [extracellular space] <=> D-Galacturonate [periplasm]

180. D-Galactose diffusion extracellular to periplasm
   D-Galactose [extracellular space] <=> D-Galactose [periplasm]

181. D-galactose transport via ABC system, periplasmatic, EC 3.6.3.17
   ATP [cytosol] + D-Galactose [periplasm] + H2O [cytosol] => ADP [cytosol] + D-Galactose [cytosol] + H+ [cytosol] + phosphate [cytosol]

182. D-Galactose Transport via Proton Symport, periplasmatic
   D-Galactose [periplasm] + 2 H+ [periplasm] <=> D-Galactose [cytosol] + 2 H+ [cytosol]

183. D-Glucosamine diffusion extracellular to periplasm
   D-Glucosamine [extracellular space] <=> D-Glucosamine [periplasm]

184. D-glucosamine transport via PEP:Pyr PTS, periplasmatic
   D-Glucosamine [periplasm] + Phosphoenolpyruvate [cytosol] => D-Glucosamine 6-phosphate [cytosol] + Pyruvate [cytosol]

185. glucosamine transport (proton symport), periplasmatic
   D-Glucosamine [periplasm] + H+ [periplasm] <=> D-Glucosamine [cytosol] + H+ [cytosol]

186. gamma-butyrobetaine transport, periplasmatic
   gamma-butyrobetaine [cytosol] => gamma-butyrobetaine [periplasm]

187. glycolaldehyde diffusion extracellular to periplasm
   glycolaldehyde [extracellular space] <=> glycolaldehyde [periplasm]

188. Glycoaldehydye reversible transport, periplasmatic
   glycolaldehyde [periplasm] <=> glycolaldehyde [cytosol]

189. Glycocholate diffusion extracellular to periplasm
   glycocholate [extracellular space] <=> glycocholate [periplasm]

190. D-gluconate diffusion extracellular to periplasm
   D-gluconate [extracellular space] <=> D-gluconate [periplasm]

191. D-gluconate transport via proton symport, reversible, periplasmatic
   D-gluconate [periplasm] + H+ [periplasm] <=> D-gluconate [cytosol] + H+ [cytosol]

192. D-glucarate(2-) diffusion extracellular to periplasm
   D-glucarate(2-) [extracellular space] <=> D-glucarate(2-) [periplasm]

193. glucarate transport in via proton symport, periplasmatic
   D-glucarate(2-) [periplasm] + H+ [periplasm] <=> D-glucarate(2-) [cytosol] + H+ [cytosol]

194. D-glucuronate diffusion extracellular to periplasm
   D-glucuronate [extracellular space] <=> D-glucuronate [periplasm]

195. glucuronate transport in via proton symport, periplasmatic
   D-glucuronate [periplasm] + H+ [periplasm] <=> D-glucuronate [cytosol] + H+ [cytosol]

196. D-glucose diffusion extracellular to periplasm
   D-glucose [extracellular space] <=> D-glucose [periplasm]

197. D-glucose transport via ABC system, periplasmatic, EC 3.6.3.17
   ATP [cytosol] + D-glucose [periplasm] + H2O [cytosol] => ADP [cytosol] + D-glucose [cytosol] + H+ [cytosol] + phosphate [cytosol]

198. D-glucose transport via PEP:Pyr PTS, periplasmatic
   D-glucose [periplasm] + Phosphoenolpyruvate [cytosol] => D-Glucose 6-phosphate [cytosol] + Pyruvate [cytosol]

199. D-glucose transport in via proton symport, periplasmatic
   D-glucose [periplasm] + H+ [periplasm] => D-glucose [cytosol] + H+ [cytosol]

200. L-glutamine diffusion extracellular to periplasm
   L-glutamine [extracellular space] <=> L-glutamine [periplasm]

201. L-glutamine transport via ABC system, periplasmatic, EC 3.6.3.21
   ATP [cytosol] + L-glutamine [periplasm] + H2O [cytosol] => ADP [cytosol] + L-glutamine [cytosol] + H+ [cytosol] + phosphate [cytosol]

202. L-glutamate diffusion extracellular to periplasm
   L-glutamate [extracellular space] <=> L-glutamate [periplasm]

203. L-glutamate transport via ABC system, periplasmatic, EC 3.6.3.21
   ATP [cytosol] + L-glutamate [periplasm] + H2O [cytosol] => ADP [cytosol] + L-glutamate [cytosol] + H+ [cytosol] + phosphate [cytosol]

204. L-glutamate transport via proton symport, reversible, periplasmatic
   L-glutamate [periplasm] + H+ [periplasm] <=> L-glutamate [cytosol] + H+ [cytosol]

205. Major Facilitator (Mfs) Tcdb:2.A.18.6.3, periplasmatic
   L-glutamate [periplasm] + Sodium [periplasm] => L-glutamate [cytosol] + Sodium [cytosol]

206. Glycyl-L-asparagine diffusion extracellular to periplasm
   Glycyl-L-asparagine [extracellular space] <=> Glycyl-L-asparagine [periplasm]

207. Glycyl-L-asparagine transport via ABC system, periplasmatic
   ATP [cytosol] + Glycyl-L-asparagine [periplasm] + H2O [cytosol] => ADP [cytosol] + Glycyl-L-asparagine [cytosol] + H+ [cytosol] + phosphate [cytosol]

208. Glycyl-L-aspartate diffusion extracellular to periplasm
   Glycyl-L-aspartate [extracellular space] <=> Glycyl-L-aspartate [periplasm]

209. Glycyl-L-aspartate transport via ABC system, periplasmatic
   ATP [cytosol] + Glycyl-L-aspartate [periplasm] + H2O [cytosol] => ADP [cytosol] + Glycyl-L-aspartate [cytosol] + H+ [cytosol] + phosphate [cytosol]

210. glycine betaine diffusion extracellular to periplasm
   glycine betaine [extracellular space] <=> glycine betaine [periplasm]

211. Glycine betaine transport via ABC system, periplasmatic
   ATP [cytosol] + glycine betaine [periplasm] + H2O [cytosol] => ADP [cytosol] + glycine betaine [cytosol] + H+ [cytosol] + phosphate [cytosol]

212. Glycerol 3-phosphate diffusion extracellular to periplasm
   Glycerol 3-phosphate [extracellular space] <=> Glycerol 3-phosphate [periplasm]

213. sn-Glycerol 3-phosphate transport via ABC system, periplasmatic, EC 3.6.3.20
   ATP [cytosol] + Glycerol 3-phosphate [periplasm] + H2O [cytosol] => ADP [cytosol] + Glycerol 3-phosphate [cytosol] + H+ [cytosol] + phosphate [cytosol]

214. glycerol-3-phosphate transport in via proton symport irreversible, periplasmatic
   Glycerol 3-phosphate [periplasm] + H+ [periplasm] => Glycerol 3-phosphate [cytosol] + H+ [cytosol]

Subsystem: Transport, periplasmatic